One subsystem of Path2Models BMID000000141410, a genome-scale metabolic model of Streptococcus mitis (strain B6): 1 reaction.
The model assigns no subsystems; reactions are grouped by the KEGG pathway of their KEGG reaction, so a group may be only a fragment of its pathway. Arrows are two-way because the pipeline did not curate directions.

1. L-tyrosine:2-oxoglutarate aminotransferase, EC 2.6.1.1, 2.6.1.5, 2.6.1.57, 2.6.1.9
   2-oxoglutarate + L-tyrosine zwitterion ⇌ 3-(4-hydroxyphenyl)pyruvate + L-glutamate  (intracellular)

Subsystem: Isoquinoline alkaloid biosynthesis